AGORA2 Lactobacillus rhamnosus Lc 705: Purine synthesis
Organism: Lactobacillus rhamnosus Lc 705
11 reactions and 15 genes.
Reactions are grouped by the subsystem they have in other AGORA2 strains.

reaction | equation | compartment | EC | gene rule | PMID
adenylsuccinate lyase | N6-(1,2-Dicarboxyethyl)-AMP ⇌ AMP + Fumarate | cytoplasm | 4.3.2.2 | LC705_RS05550 or purB or purB or LC705_RS05550 | -
adenylosuccinate lyase | (S)-2-[5-Amino-1-(5-phospho-D-ribosyl)imidazole-4-carboxamido]succinate ⇌ 5-Amino-1-(5-Phospho-D-ribosyl)imidazole-4-carboxamide + Fumarate | cytoplasm | 4.3.2.2 | purB or LC705_RS05550 or purB or LC705_RS05550 | -
Phosphoribosylaminoimidazolecarboxamide Formyltransferase | 10-Formyltetrahydrofolate + 5-Amino-1-(5-Phospho-D-ribosyl)imidazole-4-carboxamide ⇌ 5-Formamido-1-(5-phospho-D-ribosyl)imidazole-4-carboxamide + 5,6,7,8-Tetrahydrofolate | cytoplasm | 2.1.2.3 | 568704.3.1654_12.peg | -
IMP Cyclohydrolase | H2O + IMP ⇌ 5-Formamido-1-(5-phospho-D-ribosyl)imidazole-4-carboxamide | cytoplasm | 2.1.2.3, 3.5.4.10 | 568704.3.1654_12.peg | -
Glutamine Phosphoribosyldiphosphate Amidotransferase | L-glutamine + H2O + 5-Phospho-alpha-D-ribose 1-diphosphate → L-glutamate + Diphosphate + 5-Phospho-beta-D-ribosylamine | cytoplasm | 2.4.2.14 | 568704.3.1658.peg | -
phosphoribosylglycinamide synthetase | ATP + Glycine + 5-Phospho-beta-D-ribosylamine → ADP + N1-(5-Phospho-D-ribosyl)glycinamide + H+ + phosphate | cytoplasm | 6.3.4.13 | 568704.3.1653.peg | -
phosphoribosylglycinamide formyltransferase, irreversible | 10-Formyltetrahydrofolate + N1-(5-Phospho-D-ribosyl)glycinamide → N2-Formyl-N1-(5-phospho-D-ribosyl)glycinamide + H+ + 5,6,7,8-Tetrahydrofolate | cytoplasm | 2.1.2.2 | 568704.3.1655_3.peg | -
Phosphoribosylformylglycinamidine Synthase | ATP + N2-Formyl-N1-(5-phospho-D-ribosyl)glycinamide + L-glutamine + H2O → ADP + 2-(Formamido)-N1-(5-phospho-D-ribosyl)acetamidine + L-glutamate + H+ + phosphate | cytoplasm | 6.3.5.3 | 568704.3.1659_5.peg or 568704.3.1660_6.peg or 568704.3.1661_7.peg | -
phosphoribosylaminoimidazole synthase | ATP + 2-(Formamido)-N1-(5-phospho-D-ribosyl)acetamidine → ADP + 5-amino-1-(5-phospho-D-ribosyl)imidazole + 2 H+ + phosphate | cytoplasm | 6.3.3.1 | 568704.3.1656_8.peg or 568704.3.1657_8.peg | -
Phosphoribosylaminoimidazole carboxylase | 5-amino-1-(5-phospho-D-ribosyl)imidazole + ATP + Bicarbonate → 5-amino-1-(5-phospho-D-ribosyl)imidazole-4-carboxylate + ADP + H+ + phosphate | cytoplasm | 4.1.1.21 | 568704.3.1050_9.peg or 568704.3.1663_9.peg or 568704.3.1664_22.peg | -
phosphoribosylaminoimidazolesuccinocarboxamide synthase | 5-amino-1-(5-phospho-D-ribosyl)imidazole-4-carboxylate + L-aspartate + ATP → (S)-2-[5-Amino-1-(5-phospho-D-ribosyl)imidazole-4-carboxamido]succinate + ADP + H+ + phosphate | cytoplasm | 6.3.2.6 | 568704.3.1662_10.peg | -